Sulfur metabolism in Salmonella gallinarum (strain 287/91 / NCTC 13346)
Subsystem of Path2Models BMID000000140670, a genome-scale metabolic model of Salmonella gallinarum (strain 287/91 / NCTC 13346). It holds 14 reactions and 25 genes.
The model assigns no subsystems; reactions are grouped by the KEGG pathway of their KEGG reaction, so a group may be only a fragment of its pathway. Arrows are two-way because the pipeline did not curate directions.

reaction | equation | compartment | EC | gene rule | PMID
O3-acetyl-L-serine:hydrogen-sulfide 2-amino-2-carboxyethyltransferase | acetate + L-cysteine zwitterion <=> O-acetyl-L-serine zwitterion + hydrogen sulfide | intracellular | 2.5.1.47, 2.5.1.49, 2.5.1.65, 4.2.99.8 | SG0469 or SG2462 or SG2472 or MetaCyc_GH9O_512_MONOMER or MetaCyc_GH9O_524_MONOMER | -
acetyl-CoA:L-serine O-acetyltransferase | CoA + O-acetyl-L-serine zwitterion <=> acetyl-CoA(4-) + L-serine | intracellular | 2.3.1.30 | SG3732 or MetaCyc_GH9O_4585_MONOMER | -
O4-succinyl-L-homoserine:hydrogen sulfide S-(3-amino-3-carboxypropyl)transferase | O-succinyl-L-homoserinate(1-) + hydrogen sulfide <=> homocysteine zwitterion + succinate(2-) | intracellular | 2.5.1.-, 2.5.1.48, 4.2.99.9 | SG3320 | -
hydrogen-sulfide:NADP+ oxidoreductase | 3 H2O + 3 NADP(+) + hydrogen sulfide <=> 3 H(+) + 3 NADPH + HSO(3)(-) | intracellular | 1.8.1.2, 1.8.2.2 | SG2850 or SG2851 or MetaCyc_GH9O_3647_MONOMER or MetaCyc_GH9O_3648_MONOMER | -
adenosine 3',5'-bisphosphate,sulfite:oxidized-thioredoxin oxidoreductase (3'-phosphoadenosine-5'-phosphosulfate -forming) | H(+) + thioredoxin disulfide + adenosine 3',5'-bisphosphate + HSO(3)(-) <=> thioredoxin + 3'-phosphoadenosine-5'-phosphosulfate | intracellular | 1.8.4.8 | SG2849 or MetaCyc_GH9O_3646_MONOMER or MetaCyc_GH9O_3647_MONOMER or MetaCyc_GH9O_3648_MONOMER | -
ATP:adenylylsulfate 3'-phosphotransferase | H(+) + 3'-phosphoadenosine-5'-phosphosulfate + ADP <=> adenosine 5'-phosphosulfate + ATP | intracellular | 2.7.1.25 | SG2836 or SG4249 or MetaCyc_GH9O_3639_MONOMER | -
ATP:sulfate adenylyltransferase | H(+) + ATP + sulfate <=> diphosphate(3-) + adenosine 5'-phosphosulfate | intracellular | 2.7.7.4 | SG2837 or SG2838 or MetaCyc_GH9O_3640_MONOMER or MetaCyc_GH9O_3641_MONOMER | -
3'-Phospho-5'-adenylyl sulfate 3'-phosphohydrolase | H2O + 3'-phosphoadenosine-5'-phosphosulfate <=> adenosine 5'-phosphosulfate + phosphate | intracellular | 3.1.3.7 | SG4249 or SG2836 | -
ADP:sulfate adenylyltransferase | H(+) + sulfate + ADP <=> adenosine 5'-phosphosulfate + phosphate | intracellular | 2.7.7.5 | SG2837 or SG2838 | -
Adenylylsulfate sulfohydrolase | H2O + adenosine 5'-phosphosulfate <=> 2 H(+) + AMP + sulfate | intracellular | 3.6.2.1 | SG2837 or SG2838 | -
Hydrogen-sulfide:ferredoxin oxidoreductase | 8 H(+) + 3 reduced ferredoxin + HSO(3)(-) <=> 3 oxidized ferredoxin + 3 H2O + hydrogen sulfide | intracellular | 1.8.7.1 | SG2850 or SG2851 or MetaCyc_GH9O_3647_MONOMER or MetaCyc_GH9O_3648_MONOMER | -
hydrogen-sulfide:acceptor oxidoreductase | 3 H2O + hydrogen sulfide + an oxidized electron acceptor <=> 6 H(+) + AH2 + HSO(3)(-) | intracellular | 1.8.99.1 | SG2850 or SG2851 or MetaCyc_GH9O_380_MONOMER or MetaCyc_GH9O_3647_MONOMER or MetaCyc_GH9O_3648_MONOMER | -
thiosulfate:cyanide sulfurtranserase | H(+) + hydrogen cyanide + trioxidosulfanidosulfate(1-) <=> H(+) + isothiocyanic acid + HSO(3)(-) | intracellular | 2.8.1.1 | MetaCyc_GH9O_1569_MONOMER or MetaCyc_GH9O_4369_MONOMER | -
Succinyl-CoA:L-homoserine O-succinyltransferase | CoA + O-succinyl-L-homoserinate(1-) <=> L-homoserine zwitterion + succinyl-CoA(5-) | intracellular | 2.3.1.46 | SG4042 | -

Genes: SG2837, SG2838, MetaCyc_GH9O_3640_MONOMER, MetaCyc_GH9O_3641_MONOMER, SG2836, SG4249, MetaCyc_GH9O_3639_MONOMER, SG3320, SG0469, SG2462, SG2472, MetaCyc_GH9O_512_MONOMER, MetaCyc_GH9O_524_MONOMER, SG3732, MetaCyc_GH9O_4585_MONOMER, SG4042, SG2849, MetaCyc_GH9O_3646_MONOMER, MetaCyc_GH9O_3647_MONOMER, MetaCyc_GH9O_3648_MONOMER, SG2850, SG2851, MetaCyc_GH9O_380_MONOMER, MetaCyc_GH9O_1569_MONOMER, MetaCyc_GH9O_4369_MONOMER